One subsystem of Robinsoniella_peoriensis_WT_SEED_model (LuisSoares/MMinte), a genome-scale metabolic model of Robinsoniella peoriensis: 6 reactions and 9 genes.
The model file names no subsystems; reactions are grouped by the subsystem or pathway that their identifiers have in BiGG, VMH, KEGG or MetaCyc, so a group may be only a fragment of its pathway.

1. Pyruvate:carbon-dioxide ligase (ADP-forming), EC 6.4.1.1
   ATP + Pyruvate + H2CO3 <-> ADP + Phosphate + Oxaloacetate + H+  (cytosol_0)
   Genes: fig|180332.3.peg.4479

2. (S)-malate:NAD+ oxidoreductase, EC 1.1.1.299, 1.1.1.37
   NAD + L-Malate <-> NADH + Oxaloacetate + H+  (cytosol_0)
   Genes: fig|180332.3.peg.35 or fig|180332.3.peg.35

3. acetyl CoA oxaloacetate C acetyltransferase thioester hydrolysing, EC 2.3.3.1, 2.3.3.16, 2.3.3.3
   H2O + Acetyl-CoA + Oxaloacetate -> CoA + H+ + Citrate  (cytosol_0)
   Genes: (fig|180332.3.peg.5340 or fig|180332.3.peg.2403) or (fig|180332.3.peg.2398 or fig|180332.3.peg.2676)

4. S malate hydro lyase fumarate forming, EC 4.2.1.2
   L-Malate <-> H2O + Fumarate  (cytosol_0)
   Genes: fig|180332.3.peg.5783 or fig|180332.3.peg.5785

5. Isocitrate:NADP+ oxidoreductase (decarboxylating), EC 1.1.1.42
   NADP + Isocitrate <-> NADPH + H+ + Oxalosuccinate  (cytosol_0)
   Genes: fig|180332.3.peg.4661

6. oxalosuccinate carboxy lyase 2 oxoglutarate forming, EC 1.1.1.42, 4.1.1.-
   H+ + Oxalosuccinate -> CO2 + 2-Oxoglutarate  (cytosol_0)
   Genes: fig|180332.3.peg.4661

Subsystem: Citrate cycle (TCA cycle)